Miscellaneous in Streptococcus mutans TCI 222
Subsystem of AGORA2 Streptococcus mutans TCI 222, a genome-scale metabolic model of Streptococcus mutans TCI 222, version 2.01. It holds 6 reactions and 10 genes.

1. D-Glyceraldehyde 3-phosphate phosphatase
   L-arginine + Glyceraldehyde 3-phosphate ⇌ proton + L-N2-(2-Carboxyethyl)arginine + hydrogenphosphate  (cytosol)
   Genes: KA9_RS0106925 or WP_002266946.1 or WP_002266964.1 or KA9_RS0106710

2. Carboxylic Acid Dissociation, EC 4.2.1.1
   Carbon dioxide + Water ⇌ proton + Bicarbonate  (cytosol)
   Genes: (KA9_RS0107015 or WP_002266629.1 or KA9_RS0101400) or WP_002262519.1

3. alcohol:NAD+ oxidoreductase
   2-Hydroxymethylnaphthalene + Nicotinamide adenine dinucleotide ⇌ 2-Naphthaldehyde + proton + Nicotinamide adenine dinucleotide - reduced  (cytosol)
   Genes: KA9_RS0100665 or KA9_RS0108160

4. alcohol:NAD+ oxidoreductase
   1-Hydroxymethylnaphthalene + Nicotinamide adenine dinucleotide ⇌ 1-Naphthaldehyde + proton + Nicotinamide adenine dinucleotide - reduced  (cytosol)
   Genes: KA9_RS0108160 or KA9_RS0100665

5. primary_alcohol:NAD+ oxidoreductase
   Primary alcohol + Nicotinamide adenine dinucleotide ⇌ Aldehyde + proton + Nicotinamide adenine dinucleotide - reduced  (cytosol)
   Genes: KA9_RS0108160 or KA9_RS0100665

6. Secondary_alcohol:NAD+ oxidoreductase
   Secondary alcohol + Nicotinamide adenine dinucleotide ⇌ proton + Ketone + Nicotinamide adenine dinucleotide - reduced  (cytosol)
   Genes: KA9_RS0108160 or KA9_RS0100665